A KEGG organism pathway
Organism: Brachyspira pilosicoli 95/1000 (Prokaryotes > Bacteria > Spirochaetota > Brachyspira)
The steps and any description are KEGG's general ones. This genome's genes are matched to them by orthology.

Genes
- fliE (BP951000_1363): putative flagellar hook basal body protein, FliE [K02408]
- fliF (BP951000_2073): flagellar M-ring FliF protein, FliF [K02409]
- fliG (BP951000_2074): flagellar switch complex protein, FliG [K02410]
- fliH (BP951000_2075): flagellar assembly protein, FliH [K02411]
- fliI (BP951000_2076): flagellar biosynthesis/type III secretory pathway ATPase, FliI [K02412; EC 7.4.2.8]
- BP951000_2077: hypothetical protein [K02413]
- fliK (BP951000_0742): flagellar hook-length control protein, FliK [K02414]
- filL (BP951000_1645): endoflagellar basal body-associated protein [K02415]
- fliM (BP951000_1644): flagellar motor switch protein, FliM [K02416]
- fliN (BP951000_1643): flagellar motor switch protein, FliN [K02417]
- BP951000_1832: conserved hypothetical protein [K02418]
- fliP (BP951000_2192): flagellar biosynthesis protein, FliP [K02419]
- fliO (BP951000_2193): putative flagellar protein FliO/FliZ [K02420]
- fliR (BP951000_2194): flagellar biosynthesis protein, FliR [K02421]
- flhA (BP951000_2196): flagellar biosynthesis protein, FlgA [K02400]
- flhB (BP951000_2195): flagellar biosynthesis protein, FlhB [K02401]
- flgB (BP951000_1361): flagellar basal body rod protein, FlgB [K02387]
- flgC (BP951000_1362): flagellar basal body rod protein, FlgC [K02388]
- flgD (BP951000_0743): flagellar hook capping protein, FlgD [K02389]
- flgE (BP951000_0762): flagellar hook protein, FlgE [K02390]
- flhO (BP951000_1278): flagellar hook-basal body complex protein, FlhO [K02391]
- flgG (BP951000_1991): flagellar basal-body rod protein, FlgG [K02392]
- flgJ (BP951000_0893): peptidoglycan hydrolase, FlgJ (Muramidase FlgJ) [K02395]
- flgK (BP951000_1335): flagellar hook associated protein, FlgK [K02396]
- flgL (BP951000_0049): flagellar hook-associated protein, FlgL [K02397]
- flaB2 (BP951000_1343): endoflagellar protein, FlaB2 [K02406]
- flaB2 (BP951000_0216): flagellar protein, FlaB2 [K02406]
- flaB3 (BP951000_1195): periplasmic flagellar filament protein, FlaB3 [K02406]
- fliD (BP951000_0030): flagellar hook associated protein, FliD [K02407]
- fliS (BP951000_0958): putative Flagellar protein FliS [K02422]
- motA (BP951000_0764): flagellar Motor Protein, MotA [K02556]
- motB (BP951000_0765): flagellar motor protein MotB [K02557]
- rpoD (BP951000_2236): RNA polymerase sigma factor, RpoD [K03086]
- rpoD (BP951000_0643): DNA directed RNA polymerase sigma subunit [K03086]
- rpoD (BP951000_2045): RNA polymerase sigma factor rpoD (Sigma-70) [K03086]
- rpoN (BP951000_1604): RNA polymerase sigma 54 subunit, RpoN [K03092]
- fliA (BP951000_2201): RNA polymerase sigma factor [K02405]

The pathway described above: Flagellar assembly - Brachyspira pilosicoli 95/1000
KEGG pathway bpo02040
Class: Cellular Processes > Cell motility
